Glycerophospholipid metabolism in an organism or community that the file does not name (part 2 of 5)
Subsystem of The Consensus Genome-Scale Metabolic Model of Yeast (hongzhonglu/digital_cell_course), a genome-scale metabolic model of an organism or community that the file does not name. It holds 572 reactions and 41 genes.

127. dihydroxyacetone phosphate acyltransferase (16:0), lipid particle, EC 2.3.1.15, 2.3.1.42
   dihydroxyacetone phosphate + palmitoyl-CoA => CoA + acylglycerone phosphate (16:0)  (lipid particle)
   Genes: COBRAProtein565
   Evidence: PMID 22345606

128. acyl dhap reductase (16:0), lipid particle, EC 1.1.1.101
   H+ + acylglycerone phosphate (16:0) + NADPH => 1-acyl-sn-glycerol 3-phosphate (16:0) + NADP(+)  (lipid particle)
   Genes: COBRAProtein445
   Evidence: PMID 22345606

129. dihydroxyacetone phosphate acyltransferase (16:1), lipid particle, EC 2.3.1.15, 2.3.1.42
   dihydroxyacetone phosphate + palmitoleoyl-CoA(4-) => CoA + acylglycerone phosphate (16:1)  (lipid particle)
   Genes: COBRAProtein565
   Evidence: PMID 22345606

130. acyl dhap reductase (16:1), lipid particle, EC 1.1.1.101
   H+ + acylglycerone phosphate (16:1) + NADPH => 1-acyl-sn-glycerol 3-phosphate (16:1) + NADP(+)  (lipid particle)
   Genes: COBRAProtein445
   Evidence: PMID 22345606

131. dihydroxyacetone phosphate acyltransferase (18:0), lipid particle, EC 2.3.1.15, 2.3.1.42
   dihydroxyacetone phosphate + stearoyl-CoA => CoA + acylglycerone phosphate (18:0)  (lipid particle)
   Genes: COBRAProtein565
   Evidence: PMID 22345606

132. acyl dhap reductase (18:0), lipid particle, EC 1.1.1.101
   H+ + acylglycerone phosphate (18:0) + NADPH => 1-acyl-sn-glycerol 3-phosphate (18:0) + NADP(+)  (lipid particle)
   Genes: COBRAProtein445
   Evidence: PMID 22345606

133. dihydroxyacetone phosphate acyltransferase (18:1), lipid particle, EC 2.3.1.15, 2.3.1.42
   dihydroxyacetone phosphate + oleoyl-CoA => CoA + acylglycerone phosphate (18:1)  (lipid particle)
   Genes: COBRAProtein565
   Evidence: PMID 22345606

134. acyl dhap reductase (18:1), lipid particle, EC 1.1.1.101
   H+ + acylglycerone phosphate (18:1) + NADPH => 1-acyl-sn-glycerol 3-phosphate (18:1) + NADP(+)  (lipid particle)
   Genes: COBRAProtein445
   Evidence: PMID 22345606

135. CDP-diacylglycerol synthase (1-16:0, 2-16:1), mitochondrial membrane, EC 2.7.7.41
   phosphatidate (1-16:0, 2-16:1) + CTP + H+ <=> diphosphate + CDP-diacylglycerol (1-16:0, 2-16:1)  (mitochondrial membrane)
   Genes: COBRAProtein43
   Evidence: PMID 22345606

136. phosphatidylglycerolphosphate synthase (1-16:0, 2-16:1), mitochondrial membrane, EC 2.7.8.5
   CDP-diacylglycerol (1-16:0, 2-16:1) + glycerol 3-phosphate => H+ + CMP + 3-(3-sn-phosphatidyl)-sn-glycerol 1-phosphate (1-16:0, 2-16:1)  (mitochondrial membrane)
   Genes: COBRAProtein97
   Evidence: PMID 22345606

137. PGP phosphatase (1-16:0, 2-16:1), mitochondrial membrane, EC 3.1.3.27
   3-(3-sn-phosphatidyl)-sn-glycerol 1-phosphate (1-16:0, 2-16:1) + H2O => phosphatidylglycerol (1-16:0, 2-16:1) + phosphate  (mitochondrial membrane)
   Genes: COBRAProtein415
   Evidence: PMID 22345606

138. CL synthase (1-16:0, 2-16:1, 3-16:0, 4-16:1), mitochondrial membrane, EC 2.7.8.41
   CDP-diacylglycerol (1-16:0, 2-16:1) + phosphatidylglycerol (1-16:0, 2-16:1) => H+ + CMP + cardiolipin (1-16:0, 2-16:1, 3-16:0, 4-16:1)  (mitochondrial membrane)
   Genes: COBRAProtein143
   Evidence: PMID 22345606

139. CL (1-16:0, 2-16:1, 3-16:0, 4-16:1) phospholipase (1-position), mitochondrial membrane, EC 3.5.1.-
   H2O + cardiolipin (1-16:0, 2-16:1, 3-16:0, 4-16:1) => H+ + monolysocardiolipin (2-16:1, 3-16:0, 4-16:1) + palmitate  (mitochondrial membrane)
   Genes: COBRAProtein348
   Evidence: PMID 22345606

140. MLCL (2-16:1, 3-16:0, 4-16:1):PC (1-16:0, 2-16:1) acyltransferase, mitochondrial membrane, EC 2.3.1.23
   monolysocardiolipin (2-16:1, 3-16:0, 4-16:1) + phosphatidylcholine (1-16:0, 2-16:1) <=> cardiolipin (1-16:1, 2-16:1, 3-16:0, 4-16:1) + 1-acylglycerophosphocholine (16:0)  (mitochondrial membrane)
   Genes: COBRAProtein900
   Evidence: PMID 22345606

141. CL (1-16:1, 2-16:1, 3-16:0, 4-16:1) phospholipase (3-position), mitochondrial membrane, EC 3.5.1.-
   H2O + cardiolipin (1-16:1, 2-16:1, 3-16:0, 4-16:1) => H+ + palmitate + monolysocardiolipin (1-16:1, 2-16:1, 4-16:1)  (mitochondrial membrane)
   Genes: COBRAProtein348
   Evidence: PMID 22345606

142. MLCL (1-16:1, 2-16:1, 4-16:1):PC (1-16:0, 2-16:1) acyltransferase, mitochondrial membrane, EC 2.3.1.23
   monolysocardiolipin (1-16:1, 2-16:1, 4-16:1) + phosphatidylcholine (1-16:0, 2-16:1) <=> cardiolipin (1-16:1, 2-16:1, 3-16:1, 4-16:1) + 1-acylglycerophosphocholine (16:0)  (mitochondrial membrane)
   Genes: COBRAProtein900
   Evidence: PMID 22345606

143. MLCL (2-16:1, 3-16:1, 4-16:1):PC (1-16:0, 2-16:1) acyltransferase, mitochondrial membrane, EC 2.3.1.23
   monolysocardiolipin (2-16:1, 3-16:1, 4-16:1) + phosphatidylcholine (1-16:0, 2-16:1) <=> cardiolipin (1-16:1, 2-16:1, 3-16:1, 4-16:1) + 1-acylglycerophosphocholine (16:0)  (mitochondrial membrane)
   Genes: COBRAProtein900
   Evidence: PMID 22345606

144. MLCL (2-16:1, 3-16:1, 4-16:1):PC (1-16:1, 2-16:1) acyltransferase, mitochondrial membrane, EC 2.3.1.23
   monolysocardiolipin (2-16:1, 3-16:1, 4-16:1) + phosphatidylcholine (1-16:1, 2-16:1) <=> cardiolipin (1-16:1, 2-16:1, 3-16:1, 4-16:1) + 1-acylglycerophosphocholine (16:1)  (mitochondrial membrane)
   Genes: COBRAProtein900
   Evidence: PMID 22345606

145. MLCL (2-16:1, 3-16:1, 4-16:1):PC (1-18:0, 2-16:1) acyltransferase, mitochondrial membrane, EC 2.3.1.23
   monolysocardiolipin (2-16:1, 3-16:1, 4-16:1) + phosphatidylcholine (1-18:0, 2-16:1) <=> cardiolipin (1-16:1, 2-16:1, 3-16:1, 4-16:1) + 1-acylglycerophosphocholine (18:0)  (mitochondrial membrane)
   Genes: COBRAProtein900
   Evidence: PMID 22345606

146. MLCL (2-16:1, 3-16:1, 4-16:1):PC (1-18:1, 2-16:1) acyltransferase, mitochondrial membrane, EC 2.3.1.23
   monolysocardiolipin (2-16:1, 3-16:1, 4-16:1) + phosphatidylcholine (1-18:1, 2-16:1) <=> cardiolipin (1-16:1, 2-16:1, 3-16:1, 4-16:1) + 1-acylglycerophosphocholine (18:1)  (mitochondrial membrane)
   Genes: COBRAProtein900
   Evidence: PMID 22345606

147. MLCL (1-16:1, 2-16:1, 4-16:1):PC (1-16:1, 2-16:1) acyltransferase, mitochondrial membrane, EC 2.3.1.23
   monolysocardiolipin (1-16:1, 2-16:1, 4-16:1) + phosphatidylcholine (1-16:1, 2-16:1) <=> cardiolipin (1-16:1, 2-16:1, 3-16:1, 4-16:1) + 1-acylglycerophosphocholine (16:1)  (mitochondrial membrane)
   Genes: COBRAProtein900
   Evidence: PMID 22345606

148. MLCL (1-16:1, 2-16:1, 4-16:1):PC (1-18:0, 2-16:1) acyltransferase, mitochondrial membrane, EC 2.3.1.23
   monolysocardiolipin (1-16:1, 2-16:1, 4-16:1) + phosphatidylcholine (1-18:0, 2-16:1) <=> cardiolipin (1-16:1, 2-16:1, 3-16:1, 4-16:1) + 1-acylglycerophosphocholine (18:0)  (mitochondrial membrane)
   Genes: COBRAProtein900
   Evidence: PMID 22345606

149. MLCL (1-16:1, 2-16:1, 4-16:1):PC (1-18:1, 2-16:1) acyltransferase, mitochondrial membrane, EC 2.3.1.23
   monolysocardiolipin (1-16:1, 2-16:1, 4-16:1) + phosphatidylcholine (1-18:1, 2-16:1) <=> cardiolipin (1-16:1, 2-16:1, 3-16:1, 4-16:1) + 1-acylglycerophosphocholine (18:1)  (mitochondrial membrane)
   Genes: COBRAProtein900
   Evidence: PMID 22345606

150. MLCL (2-16:1, 3-16:0, 4-16:1):PC (1-18:1, 2-16:1) acyltransferase, mitochondrial membrane, EC 2.3.1.23
   monolysocardiolipin (2-16:1, 3-16:0, 4-16:1) + phosphatidylcholine (1-18:1, 2-16:1) <=> cardiolipin (1-16:1, 2-16:1, 3-16:0, 4-16:1) + 1-acylglycerophosphocholine (18:1)  (mitochondrial membrane)
   Genes: COBRAProtein900
   Evidence: PMID 22345606

151. MLCL (2-16:1, 3-16:0, 4-16:1):PC (1-16:1, 2-16:1) acyltransferase, mitochondrial membrane, EC 2.3.1.23
   monolysocardiolipin (2-16:1, 3-16:0, 4-16:1) + phosphatidylcholine (1-16:1, 2-16:1) <=> cardiolipin (1-16:1, 2-16:1, 3-16:0, 4-16:1) + 1-acylglycerophosphocholine (16:1)  (mitochondrial membrane)
   Genes: COBRAProtein900
   Evidence: PMID 22345606

152. MLCL (2-16:1, 3-16:0, 4-16:1):PC (1-18:0, 2-16:1) acyltransferase, mitochondrial membrane, EC 2.3.1.23
   monolysocardiolipin (2-16:1, 3-16:0, 4-16:1) + phosphatidylcholine (1-18:0, 2-16:1) <=> cardiolipin (1-16:1, 2-16:1, 3-16:0, 4-16:1) + 1-acylglycerophosphocholine (18:0)  (mitochondrial membrane)
   Genes: COBRAProtein900
   Evidence: PMID 22345606

153. MLCL (2-16:1, 3-16:0, 4-16:1):PC (1-18:0, 2-18:1) acyltransferase, mitochondrial membrane, EC 2.3.1.23
   monolysocardiolipin (2-16:1, 3-16:0, 4-16:1) + phosphatidylcholine (1-18:0, 2-18:1) <=> cardiolipin (1-18:1, 2-16:1, 3-16:0, 4-16:1) + 1-acylglycerophosphocholine (18:0)  (mitochondrial membrane)
   Genes: COBRAProtein900
   Evidence: PMID 22345606

154. CL (1-18:1, 2-16:1, 3-16:0, 4-16:1) phospholipase (3-position), mitochondrial membrane, EC 3.5.1.-
   H2O + cardiolipin (1-18:1, 2-16:1, 3-16:0, 4-16:1) => H+ + palmitate + monolysocardiolipin (1-18:1, 2-16:1, 4-16:1)  (mitochondrial membrane)
   Genes: COBRAProtein348
   Evidence: PMID 22345606

155. MLCL (1-18:1, 2-16:1, 4-16:1):PC (1-16:0, 2-16:1) acyltransferase, mitochondrial membrane, EC 2.3.1.23
   monolysocardiolipin (1-18:1, 2-16:1, 4-16:1) + phosphatidylcholine (1-16:0, 2-16:1) <=> cardiolipin (1-18:1, 2-16:1, 3-16:1, 4-16:1) + 1-acylglycerophosphocholine (16:0)  (mitochondrial membrane)
   Genes: COBRAProtein900
   Evidence: PMID 22345606

156. MLCL (2-16:1, 3-16:1, 4-16:1):PC (1-16:0, 2-18:1) acyltransferase, mitochondrial membrane, EC 2.3.1.23
   monolysocardiolipin (2-16:1, 3-16:1, 4-16:1) + phosphatidylcholine (1-16:0, 2-18:1) <=> cardiolipin (1-18:1, 2-16:1, 3-16:1, 4-16:1) + 1-acylglycerophosphocholine (16:0)  (mitochondrial membrane)
   Genes: COBRAProtein900
   Evidence: PMID 22345606

157. MLCL (2-16:1, 3-16:1, 4-16:1):PC (1-16:1, 2-18:1) acyltransferase, mitochondrial membrane, EC 2.3.1.23
   monolysocardiolipin (2-16:1, 3-16:1, 4-16:1) + phosphatidylcholine (1-16:1, 2-18:1) <=> cardiolipin (1-18:1, 2-16:1, 3-16:1, 4-16:1) + 1-acylglycerophosphocholine (16:1)  (mitochondrial membrane)
   Genes: COBRAProtein900
   Evidence: PMID 22345606

158. MLCL (2-16:1, 3-16:1, 4-16:1):PC (1-18:0, 2-18:1) acyltransferase, mitochondrial membrane, EC 2.3.1.23
   monolysocardiolipin (2-16:1, 3-16:1, 4-16:1) + phosphatidylcholine (1-18:0, 2-18:1) <=> cardiolipin (1-18:1, 2-16:1, 3-16:1, 4-16:1) + 1-acylglycerophosphocholine (18:0)  (mitochondrial membrane)
   Genes: COBRAProtein900
   Evidence: PMID 22345606

159. MLCL (2-16:1, 3-16:1, 4-16:1):PC (1-18:1, 2-18:1) acyltransferase, mitochondrial membrane, EC 2.3.1.23
   monolysocardiolipin (2-16:1, 3-16:1, 4-16:1) + phosphatidylcholine (1-18:1, 2-18:1) <=> cardiolipin (1-18:1, 2-16:1, 3-16:1, 4-16:1) + 1-acylglycerophosphocholine (18:1)  (mitochondrial membrane)
   Genes: COBRAProtein900
   Evidence: PMID 22345606

160. MLCL (1-18:1, 2-16:1, 4-16:1):PC (1-16:1, 2-16:1) acyltransferase, mitochondrial membrane, EC 2.3.1.23
   monolysocardiolipin (1-18:1, 2-16:1, 4-16:1) + phosphatidylcholine (1-16:1, 2-16:1) <=> cardiolipin (1-18:1, 2-16:1, 3-16:1, 4-16:1) + 1-acylglycerophosphocholine (16:1)  (mitochondrial membrane)
   Genes: COBRAProtein900
   Evidence: PMID 22345606

161. MLCL (1-18:1, 2-16:1, 4-16:1):PC (1-18:0, 2-16:1) acyltransferase, mitochondrial membrane, EC 2.3.1.23
   monolysocardiolipin (1-18:1, 2-16:1, 4-16:1) + phosphatidylcholine (1-18:0, 2-16:1) <=> cardiolipin (1-18:1, 2-16:1, 3-16:1, 4-16:1) + 1-acylglycerophosphocholine (18:0)  (mitochondrial membrane)
   Genes: COBRAProtein900
   Evidence: PMID 22345606

162. MLCL (1-18:1, 2-16:1, 4-16:1):PC (1-18:1, 2-16:1) acyltransferase, mitochondrial membrane, EC 2.3.1.23
   monolysocardiolipin (1-18:1, 2-16:1, 4-16:1) + phosphatidylcholine (1-18:1, 2-16:1) <=> cardiolipin (1-18:1, 2-16:1, 3-16:1, 4-16:1) + 1-acylglycerophosphocholine (18:1)  (mitochondrial membrane)
   Genes: COBRAProtein900
   Evidence: PMID 22345606

163. MLCL (2-16:1, 3-16:0, 4-16:1):PC (1-18:1, 2-18:1) acyltransferase, mitochondrial membrane, EC 2.3.1.23
   monolysocardiolipin (2-16:1, 3-16:0, 4-16:1) + phosphatidylcholine (1-18:1, 2-18:1) <=> cardiolipin (1-18:1, 2-16:1, 3-16:0, 4-16:1) + 1-acylglycerophosphocholine (18:1)  (mitochondrial membrane)
   Genes: COBRAProtein900
   Evidence: PMID 22345606

164. MLCL (2-16:1, 3-16:0, 4-16:1):PC (1-16:0, 2-18:1) acyltransferase, mitochondrial membrane, EC 2.3.1.23
   monolysocardiolipin (2-16:1, 3-16:0, 4-16:1) + phosphatidylcholine (1-16:0, 2-18:1) <=> cardiolipin (1-18:1, 2-16:1, 3-16:0, 4-16:1) + 1-acylglycerophosphocholine (16:0)  (mitochondrial membrane)
   Genes: COBRAProtein900
   Evidence: PMID 22345606

165. MLCL (2-16:1, 3-16:0, 4-16:1):PC (1-16:1, 2-18:1) acyltransferase, mitochondrial membrane, EC 2.3.1.23
   monolysocardiolipin (2-16:1, 3-16:0, 4-16:1) + phosphatidylcholine (1-16:1, 2-18:1) <=> cardiolipin (1-18:1, 2-16:1, 3-16:0, 4-16:1) + 1-acylglycerophosphocholine (16:1)  (mitochondrial membrane)
   Genes: COBRAProtein900
   Evidence: PMID 22345606

166. MLCL (2-16:1, 3-18:0, 4-16:1):PC (1-16:1, 2-16:1) acyltransferase, mitochondrial membrane, EC 2.3.1.23
   monolysocardiolipin (2-16:1, 3-18:0, 4-16:1) + phosphatidylcholine (1-16:1, 2-16:1) <=> cardiolipin (1-16:1, 2-16:1, 3-18:0, 4-16:1) + 1-acylglycerophosphocholine (16:1)  (mitochondrial membrane)
   Genes: COBRAProtein900
   Evidence: PMID 22345606

167. CL (1-16:1, 2-16:1, 3-18:0, 4-16:1) phospholipase (3-position), mitochondrial membrane, EC 3.5.1.-
   H2O + cardiolipin (1-16:1, 2-16:1, 3-18:0, 4-16:1) => H+ + stearate + monolysocardiolipin (1-16:1, 2-16:1, 4-16:1)  (mitochondrial membrane)
   Genes: COBRAProtein348
   Evidence: PMID 22345606

168. MLCL (1-16:1, 2-16:1, 4-16:1):PC (1-16:0, 2-18:1) acyltransferase, mitochondrial membrane, EC 2.3.1.23
   monolysocardiolipin (1-16:1, 2-16:1, 4-16:1) + phosphatidylcholine (1-16:0, 2-18:1) <=> cardiolipin (1-16:1, 2-16:1, 3-18:1, 4-16:1) + 1-acylglycerophosphocholine (16:0)  (mitochondrial membrane)
   Genes: COBRAProtein900
   Evidence: PMID 22345606

169. MLCL (2-16:1, 3-18:1, 4-16:1):PC (1-16:0, 2-16:1) acyltransferase, mitochondrial membrane, EC 2.3.1.23
   monolysocardiolipin (2-16:1, 3-18:1, 4-16:1) + phosphatidylcholine (1-16:0, 2-16:1) <=> cardiolipin (1-16:1, 2-16:1, 3-18:1, 4-16:1) + 1-acylglycerophosphocholine (16:0)  (mitochondrial membrane)
   Genes: COBRAProtein900
   Evidence: PMID 22345606

170. MLCL (2-16:1, 3-18:1, 4-16:1):PC (1-16:1, 2-16:1) acyltransferase, mitochondrial membrane, EC 2.3.1.23
   monolysocardiolipin (2-16:1, 3-18:1, 4-16:1) + phosphatidylcholine (1-16:1, 2-16:1) <=> cardiolipin (1-16:1, 2-16:1, 3-18:1, 4-16:1) + 1-acylglycerophosphocholine (16:1)  (mitochondrial membrane)
   Genes: COBRAProtein900
   Evidence: PMID 22345606

171. MLCL (2-16:1, 3-18:1, 4-16:1):PC (1-18:0, 2-16:1) acyltransferase, mitochondrial membrane, EC 2.3.1.23
   monolysocardiolipin (2-16:1, 3-18:1, 4-16:1) + phosphatidylcholine (1-18:0, 2-16:1) <=> cardiolipin (1-16:1, 2-16:1, 3-18:1, 4-16:1) + 1-acylglycerophosphocholine (18:0)  (mitochondrial membrane)
   Genes: COBRAProtein900
   Evidence: PMID 22345606

172. MLCL (2-16:1, 3-18:1, 4-16:1):PC (1-18:1, 2-16:1) acyltransferase, mitochondrial membrane, EC 2.3.1.23
   monolysocardiolipin (2-16:1, 3-18:1, 4-16:1) + phosphatidylcholine (1-18:1, 2-16:1) <=> cardiolipin (1-16:1, 2-16:1, 3-18:1, 4-16:1) + 1-acylglycerophosphocholine (18:1)  (mitochondrial membrane)
   Genes: COBRAProtein900
   Evidence: PMID 22345606

173. MLCL (1-16:1, 2-16:1, 4-16:1):PC (1-16:1, 2-18:1) acyltransferase, mitochondrial membrane, EC 2.3.1.23
   monolysocardiolipin (1-16:1, 2-16:1, 4-16:1) + phosphatidylcholine (1-16:1, 2-18:1) <=> cardiolipin (1-16:1, 2-16:1, 3-18:1, 4-16:1) + 1-acylglycerophosphocholine (16:1)  (mitochondrial membrane)
   Genes: COBRAProtein900
   Evidence: PMID 22345606

174. MLCL (1-16:1, 2-16:1, 4-16:1):PC (1-18:0, 2-18:1) acyltransferase, mitochondrial membrane, EC 2.3.1.23
   monolysocardiolipin (1-16:1, 2-16:1, 4-16:1) + phosphatidylcholine (1-18:0, 2-18:1) <=> cardiolipin (1-16:1, 2-16:1, 3-18:1, 4-16:1) + 1-acylglycerophosphocholine (18:0)  (mitochondrial membrane)
   Genes: COBRAProtein900
   Evidence: PMID 22345606

175. MLCL (1-16:1, 2-16:1, 4-16:1):PC (1-18:1, 2-18:1) acyltransferase, mitochondrial membrane, EC 2.3.1.23
   monolysocardiolipin (1-16:1, 2-16:1, 4-16:1) + phosphatidylcholine (1-18:1, 2-18:1) <=> cardiolipin (1-16:1, 2-16:1, 3-18:1, 4-16:1) + 1-acylglycerophosphocholine (18:1)  (mitochondrial membrane)
   Genes: COBRAProtein900
   Evidence: PMID 22345606

176. MLCL (2-16:1, 3-18:0, 4-16:1):PC (1-18:1, 2-16:1) acyltransferase, mitochondrial membrane, EC 2.3.1.23
   monolysocardiolipin (2-16:1, 3-18:0, 4-16:1) + phosphatidylcholine (1-18:1, 2-16:1) <=> cardiolipin (1-16:1, 2-16:1, 3-18:0, 4-16:1) + 1-acylglycerophosphocholine (18:1)  (mitochondrial membrane)
   Genes: COBRAProtein900
   Evidence: PMID 22345606

177. MLCL (2-16:1, 3-18:0, 4-16:1):PC (1-16:0, 2-16:1) acyltransferase, mitochondrial membrane, EC 2.3.1.23
   monolysocardiolipin (2-16:1, 3-18:0, 4-16:1) + phosphatidylcholine (1-16:0, 2-16:1) <=> cardiolipin (1-16:1, 2-16:1, 3-18:0, 4-16:1) + 1-acylglycerophosphocholine (16:0)  (mitochondrial membrane)
   Genes: COBRAProtein900
   Evidence: PMID 22345606

178. MLCL (2-16:1, 3-18:0, 4-16:1):PC (1-18:0, 2-16:1) acyltransferase, mitochondrial membrane, EC 2.3.1.23
   monolysocardiolipin (2-16:1, 3-18:0, 4-16:1) + phosphatidylcholine (1-18:0, 2-16:1) <=> cardiolipin (1-16:1, 2-16:1, 3-18:0, 4-16:1) + 1-acylglycerophosphocholine (18:0)  (mitochondrial membrane)
   Genes: COBRAProtein900
   Evidence: PMID 22345606

179. MLCL (2-16:1, 3-18:0, 4-16:1):PC (1-18:0, 2-18:1) acyltransferase, mitochondrial membrane, EC 2.3.1.23
   monolysocardiolipin (2-16:1, 3-18:0, 4-16:1) + phosphatidylcholine (1-18:0, 2-18:1) <=> cardiolipin (1-18:1, 2-16:1, 3-18:0, 4-16:1) + 1-acylglycerophosphocholine (18:0)  (mitochondrial membrane)
   Genes: COBRAProtein900
   Evidence: PMID 22345606

180. CL (1-18:1, 2-16:1, 3-18:0, 4-16:1) phospholipase (3-position), mitochondrial membrane, EC 3.5.1.-
   H2O + cardiolipin (1-18:1, 2-16:1, 3-18:0, 4-16:1) => H+ + stearate + monolysocardiolipin (1-18:1, 2-16:1, 4-16:1)  (mitochondrial membrane)
   Genes: COBRAProtein348
   Evidence: PMID 22345606

181. MLCL (1-18:1, 2-16:1, 4-16:1):PC (1-16:0, 2-18:1) acyltransferase, mitochondrial membrane, EC 2.3.1.23
   monolysocardiolipin (1-18:1, 2-16:1, 4-16:1) + phosphatidylcholine (1-16:0, 2-18:1) <=> cardiolipin (1-18:1, 2-16:1, 3-18:1, 4-16:1) + 1-acylglycerophosphocholine (16:0)  (mitochondrial membrane)
   Genes: COBRAProtein900
   Evidence: PMID 22345606

182. MLCL (2-16:1, 3-18:1, 4-16:1):PC (1-16:0, 2-18:1) acyltransferase, mitochondrial membrane, EC 2.3.1.23
   monolysocardiolipin (2-16:1, 3-18:1, 4-16:1) + phosphatidylcholine (1-16:0, 2-18:1) <=> cardiolipin (1-18:1, 2-16:1, 3-18:1, 4-16:1) + 1-acylglycerophosphocholine (16:0)  (mitochondrial membrane)
   Genes: COBRAProtein900
   Evidence: PMID 22345606

183. MLCL (2-16:1, 3-18:1, 4-16:1):PC (1-16:1, 2-18:1) acyltransferase, mitochondrial membrane, EC 2.3.1.23
   monolysocardiolipin (2-16:1, 3-18:1, 4-16:1) + phosphatidylcholine (1-16:1, 2-18:1) <=> cardiolipin (1-18:1, 2-16:1, 3-18:1, 4-16:1) + 1-acylglycerophosphocholine (16:1)  (mitochondrial membrane)
   Genes: COBRAProtein900
   Evidence: PMID 22345606

184. MLCL (2-16:1, 3-18:1, 4-16:1):PC (1-18:0, 2-18:1) acyltransferase, mitochondrial membrane, EC 2.3.1.23
   monolysocardiolipin (2-16:1, 3-18:1, 4-16:1) + phosphatidylcholine (1-18:0, 2-18:1) <=> cardiolipin (1-18:1, 2-16:1, 3-18:1, 4-16:1) + 1-acylglycerophosphocholine (18:0)  (mitochondrial membrane)
   Genes: COBRAProtein900
   Evidence: PMID 22345606

185. MLCL (2-16:1, 3-18:1, 4-16:1):PC (1-18:1, 2-18:1) acyltransferase, mitochondrial membrane, EC 2.3.1.23
   monolysocardiolipin (2-16:1, 3-18:1, 4-16:1) + phosphatidylcholine (1-18:1, 2-18:1) <=> cardiolipin (1-18:1, 2-16:1, 3-18:1, 4-16:1) + 1-acylglycerophosphocholine (18:1)  (mitochondrial membrane)
   Genes: COBRAProtein900
   Evidence: PMID 22345606

186. MLCL (1-18:1, 2-16:1, 4-16:1):PC (1-16:1, 2-18:1) acyltransferase, mitochondrial membrane, EC 2.3.1.23
   monolysocardiolipin (1-18:1, 2-16:1, 4-16:1) + phosphatidylcholine (1-16:1, 2-18:1) <=> cardiolipin (1-18:1, 2-16:1, 3-18:1, 4-16:1) + 1-acylglycerophosphocholine (16:1)  (mitochondrial membrane)
   Genes: COBRAProtein900
   Evidence: PMID 22345606

187. MLCL (1-18:1, 2-16:1, 4-16:1):PC (1-18:0, 2-18:1) acyltransferase, mitochondrial membrane, EC 2.3.1.23
   monolysocardiolipin (1-18:1, 2-16:1, 4-16:1) + phosphatidylcholine (1-18:0, 2-18:1) <=> cardiolipin (1-18:1, 2-16:1, 3-18:1, 4-16:1) + 1-acylglycerophosphocholine (18:0)  (mitochondrial membrane)
   Genes: COBRAProtein900
   Evidence: PMID 22345606

188. MLCL (1-18:1, 2-16:1, 4-16:1):PC (1-18:1, 2-18:1) acyltransferase, mitochondrial membrane, EC 2.3.1.23
   monolysocardiolipin (1-18:1, 2-16:1, 4-16:1) + phosphatidylcholine (1-18:1, 2-18:1) <=> cardiolipin (1-18:1, 2-16:1, 3-18:1, 4-16:1) + 1-acylglycerophosphocholine (18:1)  (mitochondrial membrane)
   Genes: COBRAProtein900
   Evidence: PMID 22345606

189. MLCL (2-16:1, 3-18:0, 4-16:1):PC (1-18:1, 2-18:1) acyltransferase, mitochondrial membrane, EC 2.3.1.23
   monolysocardiolipin (2-16:1, 3-18:0, 4-16:1) + phosphatidylcholine (1-18:1, 2-18:1) <=> cardiolipin (1-18:1, 2-16:1, 3-18:0, 4-16:1) + 1-acylglycerophosphocholine (18:1)  (mitochondrial membrane)
   Genes: COBRAProtein900
   Evidence: PMID 22345606

190. MLCL (2-16:1, 3-18:0, 4-16:1):PC (1-16:0, 2-18:1) acyltransferase, mitochondrial membrane, EC 2.3.1.23
   monolysocardiolipin (2-16:1, 3-18:0, 4-16:1) + phosphatidylcholine (1-16:0, 2-18:1) <=> cardiolipin (1-18:1, 2-16:1, 3-18:0, 4-16:1) + 1-acylglycerophosphocholine (16:0)  (mitochondrial membrane)
   Genes: COBRAProtein900
   Evidence: PMID 22345606

191. MLCL (2-16:1, 3-18:0, 4-16:1):PC (1-16:1, 2-18:1) acyltransferase, mitochondrial membrane, EC 2.3.1.23
   monolysocardiolipin (2-16:1, 3-18:0, 4-16:1) + phosphatidylcholine (1-16:1, 2-18:1) <=> cardiolipin (1-18:1, 2-16:1, 3-18:0, 4-16:1) + 1-acylglycerophosphocholine (16:1)  (mitochondrial membrane)
   Genes: COBRAProtein900
   Evidence: PMID 22345606

192. MLCL (2-16:1, 3-16:0, 4-18:1):PC (1-16:1, 2-16:1) acyltransferase, mitochondrial membrane, EC 2.3.1.23
   monolysocardiolipin (2-16:1, 3-16:0, 4-18:1) + phosphatidylcholine (1-16:1, 2-16:1) <=> cardiolipin (1-16:1, 2-16:1, 3-16:0, 4-18:1) + 1-acylglycerophosphocholine (16:1)  (mitochondrial membrane)
   Genes: COBRAProtein900
   Evidence: PMID 22345606

193. CL (1-16:1, 2-16:1, 3-16:0, 4-18:1) phospholipase (3-position), mitochondrial membrane, EC 3.5.1.-
   H2O + cardiolipin (1-16:1, 2-16:1, 3-16:0, 4-18:1) => H+ + palmitate + monolysocardiolipin (1-16:1, 2-16:1, 4-18:1)  (mitochondrial membrane)
   Genes: COBRAProtein348
   Evidence: PMID 22345606

194. MLCL (1-16:1, 2-16:1, 4-18:1):PC (1-16:0, 2-16:1) acyltransferase, mitochondrial membrane, EC 2.3.1.23
   monolysocardiolipin (1-16:1, 2-16:1, 4-18:1) + phosphatidylcholine (1-16:0, 2-16:1) <=> cardiolipin (1-16:1, 2-16:1, 3-16:1, 4-18:1) + 1-acylglycerophosphocholine (16:0)  (mitochondrial membrane)
   Genes: COBRAProtein900
   Evidence: PMID 22345606

195. MLCL (2-16:1, 3-16:1, 4-18:1):PC (1-16:0, 2-16:1) acyltransferase, mitochondrial membrane, EC 2.3.1.23
   monolysocardiolipin (2-16:1, 3-16:1, 4-18:1) + phosphatidylcholine (1-16:0, 2-16:1) <=> cardiolipin (1-16:1, 2-16:1, 3-16:1, 4-18:1) + 1-acylglycerophosphocholine (16:0)  (mitochondrial membrane)
   Genes: COBRAProtein900
   Evidence: PMID 22345606

196. MLCL (2-16:1, 3-16:1, 4-18:1):PC (1-16:1, 2-16:1) acyltransferase, mitochondrial membrane, EC 2.3.1.23
   monolysocardiolipin (2-16:1, 3-16:1, 4-18:1) + phosphatidylcholine (1-16:1, 2-16:1) <=> cardiolipin (1-16:1, 2-16:1, 3-16:1, 4-18:1) + 1-acylglycerophosphocholine (16:1)  (mitochondrial membrane)
   Genes: COBRAProtein900
   Evidence: PMID 22345606

197. MLCL (2-16:1, 3-16:1, 4-18:1):PC (1-18:0, 2-16:1) acyltransferase, mitochondrial membrane, EC 2.3.1.23
   monolysocardiolipin (2-16:1, 3-16:1, 4-18:1) + phosphatidylcholine (1-18:0, 2-16:1) <=> cardiolipin (1-16:1, 2-16:1, 3-16:1, 4-18:1) + 1-acylglycerophosphocholine (18:0)  (mitochondrial membrane)
   Genes: COBRAProtein900
   Evidence: PMID 22345606

198. MLCL (2-16:1, 3-16:1, 4-18:1):PC (1-18:1, 2-16:1) acyltransferase, mitochondrial membrane, EC 2.3.1.23
   monolysocardiolipin (2-16:1, 3-16:1, 4-18:1) + phosphatidylcholine (1-18:1, 2-16:1) <=> cardiolipin (1-16:1, 2-16:1, 3-16:1, 4-18:1) + 1-acylglycerophosphocholine (18:1)  (mitochondrial membrane)
   Genes: COBRAProtein900
   Evidence: PMID 22345606

199. MLCL (1-16:1, 2-16:1, 4-18:1):PC (1-16:1, 2-16:1) acyltransferase, mitochondrial membrane, EC 2.3.1.23
   monolysocardiolipin (1-16:1, 2-16:1, 4-18:1) + phosphatidylcholine (1-16:1, 2-16:1) <=> cardiolipin (1-16:1, 2-16:1, 3-16:1, 4-18:1) + 1-acylglycerophosphocholine (16:1)  (mitochondrial membrane)
   Genes: COBRAProtein900
   Evidence: PMID 22345606

200. MLCL (1-16:1, 2-16:1, 4-18:1):PC (1-18:0, 2-16:1) acyltransferase, mitochondrial membrane, EC 2.3.1.23
   monolysocardiolipin (1-16:1, 2-16:1, 4-18:1) + phosphatidylcholine (1-18:0, 2-16:1) <=> cardiolipin (1-16:1, 2-16:1, 3-16:1, 4-18:1) + 1-acylglycerophosphocholine (18:0)  (mitochondrial membrane)
   Genes: COBRAProtein900
   Evidence: PMID 22345606

201. MLCL (1-16:1, 2-16:1, 4-18:1):PC (1-18:1, 2-16:1) acyltransferase, mitochondrial membrane, EC 2.3.1.23
   monolysocardiolipin (1-16:1, 2-16:1, 4-18:1) + phosphatidylcholine (1-18:1, 2-16:1) <=> cardiolipin (1-16:1, 2-16:1, 3-16:1, 4-18:1) + 1-acylglycerophosphocholine (18:1)  (mitochondrial membrane)
   Genes: COBRAProtein900
   Evidence: PMID 22345606

202. MLCL (2-16:1, 3-16:0, 4-18:1):PC (1-18:1, 2-16:1) acyltransferase, mitochondrial membrane, EC 2.3.1.23
   monolysocardiolipin (2-16:1, 3-16:0, 4-18:1) + phosphatidylcholine (1-18:1, 2-16:1) <=> cardiolipin (1-16:1, 2-16:1, 3-16:0, 4-18:1) + 1-acylglycerophosphocholine (18:1)  (mitochondrial membrane)
   Genes: COBRAProtein900
   Evidence: PMID 22345606

203. MLCL (2-16:1, 3-16:0, 4-18:1):PC (1-16:0, 2-16:1) acyltransferase, mitochondrial membrane, EC 2.3.1.23
   monolysocardiolipin (2-16:1, 3-16:0, 4-18:1) + phosphatidylcholine (1-16:0, 2-16:1) <=> cardiolipin (1-16:1, 2-16:1, 3-16:0, 4-18:1) + 1-acylglycerophosphocholine (16:0)  (mitochondrial membrane)
   Genes: COBRAProtein900
   Evidence: PMID 22345606

204. MLCL (2-16:1, 3-16:0, 4-18:1):PC (1-18:0, 2-16:1) acyltransferase, mitochondrial membrane, EC 2.3.1.23
   monolysocardiolipin (2-16:1, 3-16:0, 4-18:1) + phosphatidylcholine (1-18:0, 2-16:1) <=> cardiolipin (1-16:1, 2-16:1, 3-16:0, 4-18:1) + 1-acylglycerophosphocholine (18:0)  (mitochondrial membrane)
   Genes: COBRAProtein900
   Evidence: PMID 22345606

205. MLCL (2-16:1, 3-16:0, 4-18:1):PC (1-18:0, 2-18:1) acyltransferase, mitochondrial membrane, EC 2.3.1.23
   monolysocardiolipin (2-16:1, 3-16:0, 4-18:1) + phosphatidylcholine (1-18:0, 2-18:1) <=> cardiolipin (1-18:1, 2-16:1, 3-16:0, 4-18:1) + 1-acylglycerophosphocholine (18:0)  (mitochondrial membrane)
   Genes: COBRAProtein900
   Evidence: PMID 22345606

206. CL (1-18:1, 2-16:1, 3-16:0, 4-18:1) phospholipase (3-position), mitochondrial membrane, EC 3.5.1.-
   H2O + cardiolipin (1-18:1, 2-16:1, 3-16:0, 4-18:1) => H+ + palmitate + monolysocardiolipin (1-18:1, 2-16:1, 4-18:1)  (mitochondrial membrane)
   Genes: COBRAProtein348
   Evidence: PMID 22345606

207. MLCL (1-18:1, 2-16:1, 4-18:1):PC (1-16:0, 2-16:1) acyltransferase, mitochondrial membrane, EC 2.3.1.23
   monolysocardiolipin (1-18:1, 2-16:1, 4-18:1) + phosphatidylcholine (1-16:0, 2-16:1) <=> cardiolipin (1-18:1, 2-16:1, 3-16:1, 4-18:1) + 1-acylglycerophosphocholine (16:0)  (mitochondrial membrane)
   Genes: COBRAProtein900
   Evidence: PMID 22345606

208. MLCL (2-16:1, 3-16:1, 4-18:1):PC (1-16:0, 2-18:1) acyltransferase, mitochondrial membrane, EC 2.3.1.23
   monolysocardiolipin (2-16:1, 3-16:1, 4-18:1) + phosphatidylcholine (1-16:0, 2-18:1) <=> cardiolipin (1-18:1, 2-16:1, 3-16:1, 4-18:1) + 1-acylglycerophosphocholine (16:0)  (mitochondrial membrane)
   Genes: COBRAProtein900
   Evidence: PMID 22345606

209. MLCL (2-16:1, 3-16:1, 4-18:1):PC (1-16:1, 2-18:1) acyltransferase, mitochondrial membrane, EC 2.3.1.23
   monolysocardiolipin (2-16:1, 3-16:1, 4-18:1) + phosphatidylcholine (1-16:1, 2-18:1) <=> cardiolipin (1-18:1, 2-16:1, 3-16:1, 4-18:1) + 1-acylglycerophosphocholine (16:1)  (mitochondrial membrane)
   Genes: COBRAProtein900
   Evidence: PMID 22345606

210. MLCL (2-16:1, 3-16:1, 4-18:1):PC (1-18:0, 2-18:1) acyltransferase, mitochondrial membrane, EC 2.3.1.23
   monolysocardiolipin (2-16:1, 3-16:1, 4-18:1) + phosphatidylcholine (1-18:0, 2-18:1) <=> cardiolipin (1-18:1, 2-16:1, 3-16:1, 4-18:1) + 1-acylglycerophosphocholine (18:0)  (mitochondrial membrane)
   Genes: COBRAProtein900
   Evidence: PMID 22345606

211. MLCL (2-16:1, 3-16:1, 4-18:1):PC (1-18:1, 2-18:1) acyltransferase, mitochondrial membrane, EC 2.3.1.23
   monolysocardiolipin (2-16:1, 3-16:1, 4-18:1) + phosphatidylcholine (1-18:1, 2-18:1) <=> cardiolipin (1-18:1, 2-16:1, 3-16:1, 4-18:1) + 1-acylglycerophosphocholine (18:1)  (mitochondrial membrane)
   Genes: COBRAProtein900
   Evidence: PMID 22345606

212. MLCL (1-18:1, 2-16:1, 4-18:1):PC (1-16:1, 2-16:1) acyltransferase, mitochondrial membrane, EC 2.3.1.23
   monolysocardiolipin (1-18:1, 2-16:1, 4-18:1) + phosphatidylcholine (1-16:1, 2-16:1) <=> cardiolipin (1-18:1, 2-16:1, 3-16:1, 4-18:1) + 1-acylglycerophosphocholine (16:1)  (mitochondrial membrane)
   Genes: COBRAProtein900
   Evidence: PMID 22345606

213. MLCL (1-18:1, 2-16:1, 4-18:1):PC (1-18:0, 2-16:1) acyltransferase, mitochondrial membrane, EC 2.3.1.23
   monolysocardiolipin (1-18:1, 2-16:1, 4-18:1) + phosphatidylcholine (1-18:0, 2-16:1) <=> cardiolipin (1-18:1, 2-16:1, 3-16:1, 4-18:1) + 1-acylglycerophosphocholine (18:0)  (mitochondrial membrane)
   Genes: COBRAProtein900
   Evidence: PMID 22345606

214. MLCL (1-18:1, 2-16:1, 4-18:1):PC (1-18:1, 2-16:1) acyltransferase, mitochondrial membrane, EC 2.3.1.23
   monolysocardiolipin (1-18:1, 2-16:1, 4-18:1) + phosphatidylcholine (1-18:1, 2-16:1) <=> cardiolipin (1-18:1, 2-16:1, 3-16:1, 4-18:1) + 1-acylglycerophosphocholine (18:1)  (mitochondrial membrane)
   Genes: COBRAProtein900
   Evidence: PMID 22345606

215. MLCL (2-16:1, 3-16:0, 4-18:1):PC (1-18:1, 2-18:1) acyltransferase, mitochondrial membrane, EC 2.3.1.23
   monolysocardiolipin (2-16:1, 3-16:0, 4-18:1) + phosphatidylcholine (1-18:1, 2-18:1) <=> cardiolipin (1-18:1, 2-16:1, 3-16:0, 4-18:1) + 1-acylglycerophosphocholine (18:1)  (mitochondrial membrane)
   Genes: COBRAProtein900
   Evidence: PMID 22345606

216. MLCL (2-16:1, 3-16:0, 4-18:1):PC (1-16:0, 2-18:1) acyltransferase, mitochondrial membrane, EC 2.3.1.23
   monolysocardiolipin (2-16:1, 3-16:0, 4-18:1) + phosphatidylcholine (1-16:0, 2-18:1) <=> cardiolipin (1-18:1, 2-16:1, 3-16:0, 4-18:1) + 1-acylglycerophosphocholine (16:0)  (mitochondrial membrane)
   Genes: COBRAProtein900
   Evidence: PMID 22345606

217. MLCL (2-16:1, 3-16:0, 4-18:1):PC (1-16:1, 2-18:1) acyltransferase, mitochondrial membrane, EC 2.3.1.23
   monolysocardiolipin (2-16:1, 3-16:0, 4-18:1) + phosphatidylcholine (1-16:1, 2-18:1) <=> cardiolipin (1-18:1, 2-16:1, 3-16:0, 4-18:1) + 1-acylglycerophosphocholine (16:1)  (mitochondrial membrane)
   Genes: COBRAProtein900
   Evidence: PMID 22345606

218. MLCL (2-18:1, 3-16:0, 4-16:1):PC (1-16:1, 2-16:1) acyltransferase, mitochondrial membrane, EC 2.3.1.23
   monolysocardiolipin (2-18:1, 3-16:0, 4-16:1) + phosphatidylcholine (1-16:1, 2-16:1) <=> cardiolipin (1-16:1, 2-18:1, 3-16:0, 4-16:1) + 1-acylglycerophosphocholine (16:1)  (mitochondrial membrane)
   Genes: COBRAProtein900
   Evidence: PMID 22345606

219. CL (1-16:1, 2-18:1, 3-16:0, 4-16:1) phospholipase (3-position), mitochondrial membrane, EC 3.5.1.-
   H2O + cardiolipin (1-16:1, 2-18:1, 3-16:0, 4-16:1) => H+ + palmitate + monolysocardiolipin (1-16:1, 2-18:1, 4-16:1)  (mitochondrial membrane)
   Genes: COBRAProtein348
   Evidence: PMID 22345606

220. MLCL (1-16:1, 2-18:1, 4-16:1):PC (1-16:0, 2-16:1) acyltransferase, mitochondrial membrane, EC 2.3.1.23
   monolysocardiolipin (1-16:1, 2-18:1, 4-16:1) + phosphatidylcholine (1-16:0, 2-16:1) <=> cardiolipin (1-16:1, 2-18:1, 3-16:1, 4-16:1) + 1-acylglycerophosphocholine (16:0)  (mitochondrial membrane)
   Genes: COBRAProtein900
   Evidence: PMID 22345606

221. MLCL (2-18:1, 3-16:1, 4-16:1):PC (1-16:0, 2-16:1) acyltransferase, mitochondrial membrane, EC 2.3.1.23
   monolysocardiolipin (2-18:1, 3-16:1, 4-16:1) + phosphatidylcholine (1-16:0, 2-16:1) <=> cardiolipin (1-16:1, 2-18:1, 3-16:1, 4-16:1) + 1-acylglycerophosphocholine (16:0)  (mitochondrial membrane)
   Genes: COBRAProtein900
   Evidence: PMID 22345606

222. MLCL (2-18:1, 3-16:1, 4-16:1):PC (1-16:1, 2-16:1) acyltransferase, mitochondrial membrane, EC 2.3.1.23
   monolysocardiolipin (2-18:1, 3-16:1, 4-16:1) + phosphatidylcholine (1-16:1, 2-16:1) <=> cardiolipin (1-16:1, 2-18:1, 3-16:1, 4-16:1) + 1-acylglycerophosphocholine (16:1)  (mitochondrial membrane)
   Genes: COBRAProtein900
   Evidence: PMID 22345606

223. MLCL (2-18:1, 3-16:1, 4-16:1):PC (1-18:0, 2-16:1) acyltransferase, mitochondrial membrane, EC 2.3.1.23
   monolysocardiolipin (2-18:1, 3-16:1, 4-16:1) + phosphatidylcholine (1-18:0, 2-16:1) <=> cardiolipin (1-16:1, 2-18:1, 3-16:1, 4-16:1) + 1-acylglycerophosphocholine (18:0)  (mitochondrial membrane)
   Genes: COBRAProtein900
   Evidence: PMID 22345606

224. MLCL (2-18:1, 3-16:1, 4-16:1):PC (1-18:1, 2-16:1) acyltransferase, mitochondrial membrane, EC 2.3.1.23
   monolysocardiolipin (2-18:1, 3-16:1, 4-16:1) + phosphatidylcholine (1-18:1, 2-16:1) <=> cardiolipin (1-16:1, 2-18:1, 3-16:1, 4-16:1) + 1-acylglycerophosphocholine (18:1)  (mitochondrial membrane)
   Genes: COBRAProtein900
   Evidence: PMID 22345606

225. MLCL (1-16:1, 2-18:1, 4-16:1):PC (1-16:1, 2-16:1) acyltransferase, mitochondrial membrane, EC 2.3.1.23
   monolysocardiolipin (1-16:1, 2-18:1, 4-16:1) + phosphatidylcholine (1-16:1, 2-16:1) <=> cardiolipin (1-16:1, 2-18:1, 3-16:1, 4-16:1) + 1-acylglycerophosphocholine (16:1)  (mitochondrial membrane)
   Genes: COBRAProtein900
   Evidence: PMID 22345606

226. MLCL (1-16:1, 2-18:1, 4-16:1):PC (1-18:0, 2-16:1) acyltransferase, mitochondrial membrane, EC 2.3.1.23
   monolysocardiolipin (1-16:1, 2-18:1, 4-16:1) + phosphatidylcholine (1-18:0, 2-16:1) <=> cardiolipin (1-16:1, 2-18:1, 3-16:1, 4-16:1) + 1-acylglycerophosphocholine (18:0)  (mitochondrial membrane)
   Genes: COBRAProtein900
   Evidence: PMID 22345606

227. MLCL (1-16:1, 2-18:1, 4-16:1):PC (1-18:1, 2-16:1) acyltransferase, mitochondrial membrane, EC 2.3.1.23
   monolysocardiolipin (1-16:1, 2-18:1, 4-16:1) + phosphatidylcholine (1-18:1, 2-16:1) <=> cardiolipin (1-16:1, 2-18:1, 3-16:1, 4-16:1) + 1-acylglycerophosphocholine (18:1)  (mitochondrial membrane)
   Genes: COBRAProtein900
   Evidence: PMID 22345606